Path2Models BMID000000142814: Fructose and mannose metabolism
Organism: Escherichia coli APEC O78
29 reactions and 40 genes.
The model assigns no subsystems; reactions are grouped by the KEGG pathway of their KEGG reaction, so a group may be only a fragment of its pathway. Arrows are two-way because the pipeline did not curate directions.

reaction | equation | compartment | EC | gene rule | PMID
MNXR2184_i: D-fructose-1,6-bisphosphate D-glyceraldehyde-3-phosphate-lyase (glycerone-phosphate-forming) | D-fructofuranose 1,6-bisphosphate(4-) <-> D-glyceraldehyde 3-phosphate + glycerone phosphate | intracellular | 4.1.2.13 | APECO78_14195 or APECO78_18340 | -
MNXR5115_i: D-glyceraldehyde-3-phosphate aldose-ketose-isomerase | glycerone phosphate <-> D-glyceraldehyde 3-phosphate | intracellular | 5.3.1.1 | APECO78_00350 | -
MNXR2185_i: D-Fructose 1-phosphate D-glyceraldehyde-3-phosphate-lyase | D-glyceraldehyde + glycerone phosphate <-> D-fructofuranose 1-phosphate(2-) | intracellular | 4.1.2.13 | APECO78_14195 or APECO78_18340 | -
MNXR59461_i: Protein-N(pai)-phosphohistidine:sugar N(pai)-phosphotransferase | 2 H(+) + Protein histidine + D-fructofuranose 1-phosphate(2-) <-> beta-D-fructofuranose + Protein N(pi)-phospho-L-histidine | intracellular | 2.7.1.69 | APECO78_14555 or APECO78_14565 | -
MNXR35750_i: Protein-N(pai)-phosphohistidine:sugar N(pai)-phosphotransferase | 2 H(+) + Protein histidine + D-sorbitol-6-phosphate <-> D-mannitol + Protein N(pi)-phospho-L-histidine | intracellular | 2.7.1.69 | APECO78_18400 or APECO78_18405 or APECO78_21825 | -
MNXR15097_i: Protein-N(pai)-phosphohistidine:sugar N(pai)-phosphotransferase | 2 H(+) + D-mannopyranose 6-phosphate(2-) + Protein histidine <-> D-mannopyranose + Protein N(pi)-phospho-L-histidine | intracellular | 2.7.1.69 | APECO78_12885 or APECO78_12890 or APECO78_12895 | -
MNXR16296_i: Protein-N(pai)-phosphohistidine:sugar N(pai)-phosphotransferase | 2 H(+) + D-glucitol 6-phosphate + Protein histidine <-> D-glucitol + Protein N(pi)-phospho-L-histidine | intracellular | 2.7.1.69 | APECO78_17075 or APECO78_17080 or APECO78_17085 | -
MNXR59594_i: Protein-N(pai)-phosphohistidine:sugar N(pai)-phosphotransferase | 2 H(+) + Protein histidine + L-sorbose 1-phosphate <-> L-sorbopyranose + Protein N(pi)-phospho-L-histidine | intracellular | 2.7.1.69 | APECO78_00865 or APECO78_00870 or APECO78_00875 or APECO78_00880 | -
MNXR2949_i: ATP:D-mannose 6-phosphotransferase | H(+) + D-mannopyranose 6-phosphate(2-) + ADP <-> D-mannopyranose + ATP | intracellular | 2.7.1.1, 2.7.1.7 | APECO78_12885 or APECO78_12890 or APECO78_12895 | -
MNXR59201_i: alpha-D-Glucose aldose-ketose-isomerase | alpha-D-glucose <-> beta-D-fructofuranose | intracellular | 5.3.1.5 | APECO78_21635 | -
MNXR35952_i: ATP:D-fructose 6-phosphotransferase | H(+) + ADP + beta-D-fructofuranose 6-phosphate(2-) <-> beta-D-fructofuranose + ATP | intracellular | 2.7.1.1, 2.7.1.4 | APECO78_05480 or APECO78_15565 | -
MNXR20480_i: ATP:D-fructose 1-phosphotransferase | H(+) + ADP + D-fructofuranose 1-phosphate(2-) <-> beta-D-fructofuranose + ATP | intracellular | 2.7.1.3 | APECO78_14555 or APECO78_14565 | -
MNXR2301_i: ATP:D-fructose-1-phosphate 6-phosphotransferase | H(+) + D-fructofuranose 1,6-bisphosphate(4-) + ADP <-> ATP + D-fructofuranose 1-phosphate(2-) | intracellular | 2.7.1.56 | APECO78_14560 | -
MNXR4634_i: L-Rhamnulose-1-phosphate lactaldehyde-lyase | (S)-lactaldehyde + glycerone phosphate <-> L-rhamnulose 1-phosphate(2-) | intracellular | 4.1.2.19 | APECO78_00265 | -
MNXR4631_i: ATP:L-rhamnulose 1-phosphotransferase | H(+) + L-rhamnulose 1-phosphate(2-) + ADP <-> L-rhamnulose + ATP | intracellular | 2.7.1.5 | APECO78_00275 | -
MNXR4630_i: L-Rhamnose ketol-isomerase | L-rhamnulose <-> L-rhamnopyranose | intracellular | 5.3.1.14 | APECO78_00270 | -
MNXR2194_i: L-Fuculose-1-phosphate lactaldehyde-lyase | (S)-lactaldehyde + glycerone phosphate <-> L-fuculose 1-phosphate(2-) | intracellular | 4.1.2.17 | APECO78_17620 | -
MNXR2193_i: ATP:L-fuculose 1-phosphotransferase | H(+) + L-fuculose 1-phosphate(2-) + ADP <-> L-fuculose + ATP | intracellular | 2.7.1.51 | APECO78_17635 | -
MNXR2192_i: L-fucose aldose-ketose-isomerase | L-fuculose <-> L-fucose | intracellular | 5.3.1.25, 5.3.1.3 | APECO78_17630 | -
MNXR39694_i: ATP:D-fructose-6-phosphate 1-phosphotransferase | H(+) + D-fructofuranose 1,6-bisphosphate(4-) + ADP <-> ATP + beta-D-fructofuranose 6-phosphate(2-) | intracellular | 2.7.1.11 | APECO78_00335 or APECO78_12445 or APECO78_00380 or APECO78_02130 | -
MNXR39683_i: D-Fructose-1,6-bisphosphate 1-phosphohydrolase | H2O + D-fructofuranose 1,6-bisphosphate(4-) <-> beta-D-fructofuranose 6-phosphate(2-) + phosphate | intracellular | 3.1.3.11 | APECO78_00380 or APECO78_02130 or APECO78_00335 or APECO78_12445 | -
MNXR35749_i: D-Mannitol-1-phosphate:NAD+ 5-oxidoreductase | H(+) + NADH(2-) + beta-D-fructofuranose 6-phosphate(2-) <-> NAD(+) + D-sorbitol-6-phosphate | intracellular | 1.1.1.140, 1.1.1.17 | APECO78_21830 | -
MNXR36195_i: D-sorbitol-6-phosphate:NAD 2-oxidoreductase | H(+) + NADH(2-) + beta-D-fructofuranose 6-phosphate(2-) <-> D-glucitol 6-phosphate + NAD(+) | intracellular | 1.1.1.140 | APECO78_00885 or APECO78_17090 | -
MNXR35641_i: D-mannose-6-phosphate aldose-ketose-isomerase | beta-D-fructofuranose 6-phosphate(2-) <-> D-mannopyranose 6-phosphate(2-) | intracellular | 5.3.1.8 | APECO78_11870 | -
MNXR39690_i: diphosphate:D-fructose-6-phosphate 1-phosphotransferase | H(+) + D-fructofuranose 1,6-bisphosphate(4-) + phosphate <-> diphosphate(3-) + beta-D-fructofuranose 6-phosphate(2-) | intracellular | 2.7.1.90 | APECO78_00335 or APECO78_00380 or APECO78_02130 or APECO78_12445 | -
MNXR2597_i: GDP-L-fucose:NADP+ 4-oxidoreductase (3,5-epimerizing) | H(+) + GDP-4-dehydro-6-deoxy-alpha-D-mannose(2-) + NADPH <-> GDP-beta-L-fucose(2-) + NADP(+) | intracellular | 1.1.1.271 | APECO78_13990 | -
MNXR2783_i: GDP-mannose 4,6-hydro-lyase (GDP-4-dehydro-6-deoxy-D-mannose-forming) | H2O + GDP-4-dehydro-6-deoxy-alpha-D-mannose(2-) <-> GDP-alpha-D-mannose | intracellular | 4.2.1.47 | APECO78_13995 | -
MNXR15006_i: R02261 | pyruvate + (S)-lactaldehyde <-> 2-dehydro-3-deoxy-L-rhamnonate | intracellular | 4.1.2.- | APECO78_15060 | -
MNXR7333_i: alpha-D-mannosyl-3-phosphoglycerate phosphohydrolase | 2-(alpha-D-mannosyl)-D-glycerate + phosphate <-> 2-(alpha-D-mannosyl)-3-phosphonatoglycerate(3-) + H2O | intracellular | 3.1.3.70 | APECO78_13560 | -